formaldehyde assimilation I (serine pathway) in an organism or community that the file does not name
Subsystem of GCA_009680455.1 (dienerlab/2026_strain_course), a genome-scale metabolic model of an organism or community that the file does not name. It holds 10 reactions and 5 genes.

- NAD + Glycerate <=> H+ + NADH + Hydroxypyruvate in the cytosol. D-Glycerate:NAD+ 2-oxidoreductase (EC 1.1.1.81), encoded by WKRD01000001_1_345 or WKRD01000007_1_28.
- NADP + Glycerate <=> H+ + NADPH + Hydroxypyruvate in the cytosol. D-Glycerate:NADP+ 2-oxidoreductase (EC 1.1.1.81), encoded by WKRD01000001_1_345 or WKRD01000007_1_28.
- H+ + 1,3-Bisphospho-D-glycerate => DPG in the cytosol. 3-phospho-D-glycerate 1,2-phosphomutase (EC 5.4.2.11), no gene assigned.
- H2O + DPG => Phosphate + 2 H+ + 3-Phosphoglycerate in the cytosol. 2,3-bisphospho-D-glycerate 2-phosphohydrolase (EC 5.4.2.11), no gene assigned.
- 2-Phospho-D-glycerate <=> 3-Phosphoglycerate in the cytosol. 2-Phospho-D-glycerate 2,3-phosphomutase (EC 5.4.2.12), encoded by WKRD01000007_1_147.
- 3-Phospho-D-erythronate <=> H2O + Phosphoenol-4-deoxy-3-tetrulosonate in the cytosol. 3-Phospho-D-erythronate hydro-lyase (EC 4.2.1.11), encoded by WKRD01000002_1_259.
- ATP + Glycerate => H+ + ADP + 2-Phospho-D-glycerate in the cytosol. ATP:(R)-glycerate 2-phosphotransferase (EC 2.7.1.165), encoded by WKRD01000007_1_28.
- 2-Phospho-D-glycerate <=> H2O + Phosphoenolpyruvate in the cytosol. 2-phospho-D-glycerate hydro-lyase (phosphoenolpyruvate-forming) (EC 4.2.1.11), encoded by WKRD01000002_1_259.
- H2O + Glycine + 5-10-Methylenetetrahydrofolate <=> L-Serine + Tetrahydrofolate in the cytosol. 5,10-Methylenetetrahydrofolate:glycine hydroxymethyltransferase (EC 2.1.2.1), encoded by WKRD01000009_1_99.
- L-Serine + H4MPT => H2O + Glycine + 5,10-Methylenetetrahydromethanopterin in the cytosol. 5,10-methylenetetrahydromethanopterin:glycine hydroxymethyltransferase (EC 2.1.2.1), encoded by WKRD01000009_1_99. Closed in the default model.